Lactobacillus murinus ASF361 (Tjmoutinho/Lactobacillus): Ubiquinone and other terpenoid-quinone biosynthesis
Organism: Ligilactobacillus murinus ASF361
12 reactions and 5 genes.
The model file names no subsystems; reactions are grouped by the subsystem or pathway that their identifiers have in BiGG, VMH, KEGG or MetaCyc, so a group may be only a fragment of its pathway.

- 2-Oxoglutarate + L-Tyrosine <=> L-Glutamate + p-hydroxyphenylpyruvate in the cytosol. L-Tyrosine:2-oxoglutarate aminotransferase (EC 2.6.1.1, 2.6.1.5, 2.6.1.57), encoded by (1235801_._4_._peg_._1427 or 1235801_._4_._peg_._303) or 1235801_._4_._peg_._253.
- ATP + CoA + Succinylbenzoate <=> PPi + AMP + H+ + Succinylbenzoyl-CoA in the cytosol. O-Succinylbenzoate:CoA ligase (AMP-forming) (EC 6.2.1.26), encoded by 1235801_._4_._peg_._1260.
- H+ + Succinylbenzoyl-CoA => H2O + 1,4-Dihydroxy-2-naphthoyl-CoA in the cytosol. 4-(2-carboxyphenyl)-4-oxobutanoyl-CoA dehydratase (cyclizing) (EC 4.1.3.36), encoded by 1235801_._4_._peg_._1261.
- S-Adenosyl-L-methionine + 2-Octaprenyl-6-hydroxyphenol => S-Adenosyl-homocysteine + H+ + 2-Octaprenyl-6-methoxyphenol in the cytosol. S-adenosyl-L-methionine:3-(all-trans-octaprenyl)benzene-1,2-diol 2-O-methyltransferase (EC 2.1.1.222), no gene assigned.
- Isochorismate => Chorismate in the cytosol. Chorismate hydroxymutase (EC 5.4.4.2, 5.4.99.6), no gene assigned.
- Chorismate => Pyruvate + 4-Hydroxybenzoate in the cytosol. chorismate pyruvate-lyase (4-hydroxybenzoate-forming) (EC 4.1.3.40), no gene assigned.
- 4-Hydroxybenzoate + Farnesylfarnesylgeraniol => PPi + H+ + 3-Octaprenyl-4-hydroxybenzoate in the cytosol. all-trans-octaprenyl-diphosphate:4-hydroxybenzoate 3-octaprenyltransferase (EC 2.5.1.-, 2.5.1.39), no gene assigned.
- H+ + 3-Octaprenyl-4-hydroxybenzoate => CO2 + 2-Octaprenylphenol in the cytosol. 3-octaprenyl-4-hydroxybenzoate carboxy-lyase (EC 4.1.1.-), no gene assigned.
- H2O + Succinylbenzoate => SHCHC in the cytosol. (1R,6R)-6-hydroxy-2-succinylcyclohexa-2,4-diene-1-carboxylate hydrolyase (2-succinylbenzoate-forming) (EC 4.2.1.113), no gene assigned.
- S-Adenosyl-L-methionine + 2-Octaprenyl-6-methoxy-1,4-benzoquinone => S-Adenosyl-homocysteine + H+ + 2-Octaprenyl-3-methyl-6-methoxy-1,4-benzoquinone in the cytosol. rxn03397_c (EC 2.1.1.201), no gene assigned.
- NADPH + O2 + H+ + 2-Octaprenyl-3-methyl-6-methoxy-1,4-benzoquinone => H2O + NADP + 2-Octaprenyl-3-methyl-5-hydroxy-6-methoxy-1,4-benzoquinone in the cytosol. 2-Octaprenyl-3-methyl-6-methoxy-1,4-benzoquinone ,NADPH2:oxygen oxidoreductase (EC 1.14.13.-), no gene assigned.
- S-Adenosyl-L-methionine + 2-Octaprenyl-3-methyl-5-hydroxy-6-methoxy-1,4-benzoquinone => S-Adenosyl-homocysteine + H+ + Ubiquinone-8 in the cytosol. 3-demethylubiquinone-9 3-o-methyltransferase (EC 2.1.1.64), no gene assigned.